Folate biosynthesis in Clostridium saccharogumia DSM 17460
Subsystem of EMBL GEMs Clostridium saccharogumia DSM 17460, a genome-scale metabolic model of Clostridium saccharogumia DSM 17460. It holds 3 reactions.
The model file names no subsystems; reactions are grouped by the subsystem or pathway that their identifiers have in BiGG, VMH, KEGG or MetaCyc, so a group may be only a fragment of its pathway.

1. Dihydroneopterin aldolase
   Dihydroneopterin => Glycolaldehyde + 2 Amino 4 hydroxy 6 hydroxymethyl 7 8 dihydropteridine  (cytosol)

2. Dihydropteroate synthase
   4-Aminobenzoate + 2 Amino 4 hydroxy 6 hydroxymethyl 7 8 dihydropteridine => Dihydropteroate + H2O  (cytosol)

3. PABB, EC 2.6.1.85
   Chorismate + Ammonium => 4-amino-4-deoxychorismate + H2O  (cytosol)